A KEGG organism pathway
Organism: Thermotoga sp. 2812B (Prokaryotes > Bacteria > Thermotogota > Thermotoga)
Projected from a reference pathway through KEGG orthologs, so not all of it need apply to this organism.

[Reactions]
- Propanoyl-CoA => 2-Oxobutanoate. 2 Oxidized ferredoxin + 2-Oxobutanoate + CoA <=> 2 Reduced ferredoxin + Propanoyl-CoA + CO2 + 2 H+ (R01199, EC 1.2.7.1). Catalysed by pyruvate ferredoxin oxidoreductase alpha subunit: T2812B_04695; pyruvate ferredoxin oxidoreductase beta subunit: T2812B_04690; pyruvate ferredoxin oxidoreductase delta subunit: T2812B_04700; pyruvate ferredoxin oxidoreductase gamma subunit: T2812B_04705.
- Propanoyl phosphate <=> Propanoyl-CoA. Propanoyl-CoA + Orthophosphate <=> Propanoyl phosphate + CoA (R00921, EC 2.3.1.8). Catalysed by phosphate acetyltransferase: T2812B_08345; putative phosphotransacetylase: T2812B_02845.
- Enzyme N6-(dihydrolipoyl)lysine => Enzyme N6-(lipoyl)lysine. Enzyme N6-(dihydrolipoyl)lysine + NAD+ <=> Enzyme N6-(lipoyl)lysine + NADH + H+ (R07618, EC 1.8.1.4). Catalysed by dihydrolipoyl dehydrogenase: T2812B_02795.
- Propanoate <=> Propanoyl phosphate. ATP + Propanoate <=> ADP + Propanoyl phosphate (R01353, EC 2.7.2.1). Catalysed by acetate kinase: T2812B_03430.
- 2-Hydroxybutanoic acid <=> 2-Oxobutanoate. 2-Hydroxybutanoic acid + NAD+ <=> 2-Oxobutanoate + NADH + H+ (R01000, EC 1.1.1.27). Catalysed by L-lactate dehydrogenase: T2812B_04820.
- Glycerone phosphate => Methylglyoxal. Glycerone phosphate <=> Methylglyoxal + Orthophosphate (R01016, EC 4.2.3.3). Catalysed by methylglyoxal synthase: mgsA (T2812B_08090).
- Hydroxyacetone => Propane-1,2-diol. Propane-1,2-diol + NAD+ <=> Hydroxyacetone + NADH + H+ (R10717, EC 1.1.1.6). Catalysed by glycerol dehydrogenase: gldA (T2812B_02625).
- (S)-Lactaldehyde <=> Methylglyoxal. (S)-Lactaldehyde + NAD+ <=> Methylglyoxal + NADH + H+ (R10715, EC 1.1.1.6). Catalysed by glycerol dehydrogenase: gldA.

[Compounds on the reference map, across all species]
Acetyl-CoA; Succinate; Thiamin diphosphate; Malonyl-CoA; Succinyl-CoA; beta-Alanine; Propanoyl-CoA; 2-Oxobutanoate; Glycerone phosphate; Propanoate; (S)-Lactate; 3-Oxopropanoate; (S)-Lactaldehyde; Propanal; Acrylic acid; Methylglyoxal; Propane-1,2-diol; (S)-Methylmalonyl-CoA; Propynoate; Lactoyl-CoA; Propenoyl-CoA; 3-Hydroxypropanoate; (R)-Methylmalonyl-CoA; Methylmalonate; 2-Methylcitrate; beta-Alanyl-CoA; Propanoyl phosphate; (Z)-But-2-ene-1,2,3-tricarboxylate; (2S,3R)-3-Hydroxybutane-1,2,3-tricarboxylate; Hydroxyacetone; 3-Hydroxypropionyl-CoA; Propane-1-ol; Propionyladenylate; 2-Hydroxybutanoic acid; 3-Oxopropionyl-CoA; (S)-Methylmalonate semialdehyde; Enzyme N6-(lipoyl)lysine; Enzyme N6-(dihydrolipoyl)lysine; 2-(alpha-Hydroxypropyl)thiamine diphosphate; Enzyme N6-(S-propyldihydrolipoyl)lysine; 2-Methyl-trans-aconitate

This pathway is Propanoate metabolism - Thermotoga sp. 2812B.
KEGG pathway thq00640
Class: Metabolism > Carbohydrate metabolism

[Related pathways]
- Glycolysis / Gluconeogenesis; Citrate cycle (TCA cycle); Glycine, serine and threonine metabolism; Cysteine and methionine metabolism; Valine, leucine and isoleucine degradation; beta-Alanine metabolism; Pyruvate metabolism; C5-Branched dibasic acid metabolism; Pantothenate and CoA biosynthesis
